Generated by homology with MetaCyc database (JunGeng/Microbiota-D3): formaldehyde oxidation I
Organism: Phocaeicola vulgatus ATCC 8482
3 reactions and 4 genes.

reaction | equation | compartment | EC | gene rule | PMID
glucose-6-phosphate dehydrogenase;glucose-6-phosphate 1-dehydrogenase;NADP+-dependent glucose-6-phosphate dehydrogenase | D-glucose-6-phosphate + NADP+ => 6-phospho D-glucono-1,5-lactone + NADPH + H+ | system | 1.1.1.49 | zwf | -
6-phosphogluconolactonase | 6-phospho D-glucono-1,5-lactone + H2O => D-gluconate 6-phosphate + H+ | system | 3.1.1.31 | pgl or BVU_RS08660 | -
phosphohexose isomerase;phosphoglucose isomerase;glucose-6-phosphate isomerase;Glucose-6-phosphate isomerase;glucose 6-phosphate isomerase | D-glucose-6-phosphate <=> beta-D-fructofuranose 6-phosphate | system | 5.3.1.9 | BVU_RS20600 | -